Path2Models BMID000000141612: Cysteine and methionine metabolism
Organism: Sulfolobus solfataricus (strain ATCC 35092 / DSM 1617 / JCM 11322 / P2)
34 reactions and 37 genes.
The model assigns no subsystems; reactions are grouped by the KEGG pathway of their KEGG reaction, so a group may be only a fragment of its pathway. Arrows are two-way because the pipeline did not curate directions.

1. ATP:L-aspartate 4-phosphotransferase, EC 2.7.2.4
   ATP + L-aspartate(1-) ⇌ 4-phosphonato-L-aspartic acid(2-) + ADP  (intracellular)
   Genes: SSO_RS04395 or MetaCyc_GCH2_837_MONOMER

2. L-Aspartate-4-semialdehyde:NADP+ oxidoreductase (phosphorylating), EC 1.2.1.11
   H(+) + 4-phosphonato-L-aspartic acid(2-) + NADPH ⇌ L-aspartate 4-semialdehyde + NADP(+) + phosphate  (intracellular)
   Genes: asd or MetaCyc_GCH2_836_MONOMER or MetaCyc_GCH2_2038_MONOMER

3. L-Homoserine:NAD+ oxidoreductase, EC 1.1.1.3
   H(+) + NADH(2-) + L-aspartate 4-semialdehyde ⇌ L-homoserine zwitterion + NAD(+)  (intracellular)
   Genes: SSO_RS03290

4. L-homoserine:NADP+ oxidoreductase, EC 1.1.1.3
   H(+) + L-aspartate 4-semialdehyde + NADPH ⇌ L-homoserine zwitterion + NADP(+)  (intracellular)
   Genes: SSO_RS03290 or MetaCyc_GCH2_624_MONOMER

5. S-methyl-5'-thioadenosine:phosphate S-methyl-5-thio-alpha-D-ribosyl-transferase, EC 2.4.2.28
   adenine + S-methyl-5-thio-alpha-D-ribose 1-phosphate(2-) ⇌ 5'-S-methyl-5'-thioadenosine + phosphate  (intracellular)
   Genes: SSO_RS11395 or SSO_RS13115 or MetaCyc_GCH2_2180_MONOMER or MetaCyc_GCH2_2504_MONOMER

6. S-adenosylmethioninamine:putrescine 3-aminopropyltransferase, EC 2.5.1.16
   H(+) + spermidine(3+) + 5'-S-methyl-5'-thioadenosine ⇌ putrescine + S-adenosylmethioninaminium  (intracellular)
   Genes: speE or MetaCyc_GCH2_720_MONOMER

7. S-adenosyl-L-methionine carboxy-lyase [(5-deoxy-5-adenosyl)(3-aminopropyl)methylsulfonium-forming], EC 4.1.1.50
   H(+) + S-adenosyl-L-methionine ⇌ CO(2) + S-adenosylmethioninaminium  (intracellular)
   Genes: speD or speD or MetaCyc_GCH2_515_MONOMER or MetaCyc_GCH2_560_MONOMER

8. S-adenosylmethioninamine:spermidine 3-aminopropyltransferase, EC 2.5.1.16, 2.5.1.22
   H(+) + 5'-S-methyl-5'-thioadenosine + spermine(4+) ⇌ spermidine(3+) + S-adenosylmethioninaminium  (intracellular)
   Genes: speE

9. L-cysteate:2-oxoglutarate aminotransferase, EC 2.6.1.1
   2-oxoglutarate + L-cysteate(1-) ⇌ 3-sulfonatopyruvate(2-) + L-glutamate  (intracellular)
   Genes: SSO_RS04470 or MetaCyc_GCH2_99_MONOMER or MetaCyc_GCH2_852_MONOMER or MetaCyc_GCH2_1110_MONOMER or MetaCyc_GCH2_3027_MONOMER

10. 3-sulfino-L-alanine:2-oxoglutarate aminotransferase, EC 2.6.1.-, 2.6.1.1
   2-oxoglutarate + 3-sulfino-L-alanine ⇌ 3-sulfinyl-pyruvate + L-glutamate  (intracellular)
   Genes: SSO_RS04470

11. L-Cysteine:2-oxoglutarate aminotransferase, EC 2.6.1.1, 2.6.1.3
   2-oxoglutarate + L-cysteine zwitterion ⇌ 3-mercaptopyruvate + L-glutamate  (intracellular)
   Genes: SSO_RS04470

12. 3-Mercaptopyruvate:cyanide sulfurtransferase, EC 2.8.1.2
   pyruvate + trioxidosulfanidosulfate(1-) ⇌ 3-mercaptopyruvate + HSO(3)(-)  (intracellular)
   Genes: SSO_RS05040 or SSO_RS08795

13. L-cysteine:2-oxoglutarate aminotransferase, EC 2.6.1.1
   2-oxoglutarate + L-cysteine zwitterion ⇌ 3-mercaptopyruvate + glutamate(1-)  (intracellular)
   Genes: SSO_RS04470

14. 3-sulfolactate bisulfite-lyase, EC 4.4.1.24
   pyruvate + HSO(3)(-) ⇌ 3-sulfonatolactate(2-)  (intracellular)
   Genes: SSO_RS06160 or SSO_RS06165

15. O-acetyl-L-homoserine acetate-lyase (L-homocysteine forming), EC 2.5.1.49
   H(+) + thioredoxin + trioxidosulfanidosulfate(1-) + O-acetyl-L-homoserine zwitterion ⇌ homocysteine zwitterion + thioredoxin disulfide + acetate + HSO(3)(-)  (intracellular)
   Genes: SSO_RS11520

16. O3-acetyl-L-serine:hydrogen-sulfide 2-amino-2-carboxyethyltransferase, EC 2.5.1.47, 2.5.1.49, 2.5.1.65, 4.2.99.8
   acetate + L-cysteine zwitterion ⇌ O-acetyl-L-serine zwitterion + hydrogen sulfide  (intracellular)
   Genes: SSO_RS01785 or MetaCyc_GCH2_343_MONOMER

17. O3-Acetyl-L-serine acetate-lyase (adding hydrogen sulfide), EC 2.5.1.47, 2.5.1.48
   H(+) + S-sulfo-L-cysteine + acetate ⇌ trioxidosulfanidosulfate(1-) + O-acetyl-L-serine zwitterion  (intracellular)
   Genes: MetaCyc_GCH2_343_MONOMER

18. acetyl-CoA:L-serine O-acetyltransferase, EC 2.3.1.30
   CoA + O-acetyl-L-serine zwitterion ⇌ acetyl-CoA(4-) + L-serine  (intracellular)

19. L-serine hydro-lyase (adding homocysteine; L-cystathionine-forming), EC 4.2.1.22
   H2O + L-cystathionine dizwitterion ⇌ homocysteine zwitterion + L-serine  (intracellular)
   Genes: MetaCyc_GCH2_343_MONOMER

20. 5-Methyltetrahydropteroyltri-L-glutamate:L-homocysteine S-methyltransferase, EC 2.1.1.14
   homocysteine zwitterion + 5-methyltetrahydropteroyltri-L-glutamate(4-) ⇌ tetrahydropteroyltri-L-glutamate(4-) + L-methionine zwitterion  (intracellular)
   Genes: SSO_RS02040 or SSO_RS02045 or MetaCyc_GCH2_392_MONOMER or MetaCyc_GCH2_393_MONOMER

21. ATP:L-methionine S-adenosyltransferase, EC 2.5.1.6
   H2O + ATP + L-methionine zwitterion ⇌ diphosphate(3-) + S-adenosyl-L-methionine + phosphate  (intracellular)
   Genes: SSO_RS00990 or MetaCyc_GCH2_187_MONOMER

22. S-Adenosyl-L-methionine:DNA (cytosine-5-)-methyltransferase, EC 2.1.1.37
   H(+) + a DNA 5-methylcytosine + S-adenosyl-L-homocysteine ⇌ DNA-Cytosines + S-adenosyl-L-methionine  (intracellular)
   Genes: SSO_RS01320

23. S-Adenosyl-L-methionine:L-homocysteine S-methyltransferase, EC 2.1.1.-, 2.1.1.10
   H(+) + S-adenosyl-L-homocysteine + L-methionine zwitterion ⇌ homocysteine zwitterion + S-adenosyl-L-methionine  (intracellular)
   Genes: SSO_RS02040 or SSO_RS02045

24. S-Adenosyl-L-homocysteine hydrolase, EC 3.3.1.1
   S-adenosyl-L-homocysteine + H2O ⇌ homocysteine zwitterion + adenosine  (intracellular)
   Genes: ahcY or MetaCyc_GCH2_717_MONOMER

25. O4-succinyl-L-homoserine:hydrogen sulfide S-(3-amino-3-carboxypropyl)transferase, EC 2.5.1.-, 2.5.1.48, 4.2.99.9
   O-succinyl-L-homoserinate(1-) + hydrogen sulfide ⇌ homocysteine zwitterion + succinate(2-)  (intracellular)
   Genes: SSO_RS11520

26. 5-Methyltetrahydrofolate:L-homocysteine S-methyltransferase, EC 2.1.1.13, 2.1.1.14
   L-methionine zwitterion + (6S)-5,6,7,8-tetrahydrofolate ⇌ homocysteine zwitterion + 5-methyltetrahydrofolate(2-)  (intracellular)
   Genes: SSO_RS02040 or SSO_RS02045

27. Trimethylaminoacetate:L-homosysteine S-methyltransferase, EC 2.1.1.5
   homocysteine zwitterion + betaine ⇌ N,N-dimethylglycine zwitterion + L-methionine zwitterion  (intracellular)
   Genes: SSO_RS02040 or SSO_RS02045

28. O-acetyl-L-homoserine:hydrogen sulfide S-(3-amino-3-carboxypropyl)transferase, EC 2.5.1.49, 4.2.99.10, 4.2.99.8
   O-acetyl-L-homoserine zwitterion + hydrogen sulfide ⇌ homocysteine zwitterion + acetate  (intracellular)
   Genes: SSO_RS11520

29. O-Acetyl-L-homoserine succinate-lyase (adding cysteine), EC 2.5.1.48, 2.5.1.49, 4.2.99.9
   H(+) + acetate + L-cystathionine dizwitterion ⇌ L-cysteine zwitterion + O-acetyl-L-homoserine zwitterion  (intracellular)
   Genes: SSO_RS11520

30. O-Succinyl-L-homoserine succinate-lyase (adding cysteine), EC 2.5.1.48, 4.2.99.9
   H(+) + succinate(2-) + L-cystathionine dizwitterion ⇌ L-cysteine zwitterion + O-succinyl-L-homoserinate(1-)  (intracellular)
   Genes: SSO_RS11520

31. L-cystathionine cysteine-lyase (deaminating; 2-oxobutanoate-forming), EC 4.4.1.1
   H2O + L-cystathionine dizwitterion ⇌ NH4(+) + 2-oxobutanoate + L-cysteine zwitterion  (intracellular)
   Genes: MetaCyc_GCH2_343_MONOMER

32. O-Succinyl-L-homoserine succinate-lyase (deaminating; 2-oxobutanoate-forming), EC 2.5.1.48, 4.2.99.9
   H(+) + H2O + O-succinyl-L-homoserinate(1-) ⇌ 2 H(+) + NH4(+) + 2-oxobutanoate + succinate(2-)  (intracellular)
   Genes: SSO_RS11520

33. S-(5-deoxy-D-ribos-5-yl)-L-homocysteine homocysteine-lyase [(4S)-4,5-dihydroxypentan-2,3-dione-forming], EC 4.4.1.21
   homocysteine zwitterion + (S)-4,5-dihydroxypentane-2,3-dione ⇌ S-(5-deoxy-D-ribos-5-yl)-L-homocysteine zwitterion  (intracellular)

34. S-Adenosyl-L-homocysteine homocysteinylribohydrolase, EC 3.2.2.9
   adenine + S-(5-deoxy-D-ribos-5-yl)-L-homocysteine zwitterion ⇌ S-adenosyl-L-homocysteine + H2O  (intracellular)